AGORA 1.03 Faecalibacterium prausnitzii A2-165: Pyruvate metabolism
Organism: Faecalibacterium prausnitzii A2-165
14 reactions and 14 genes.

1. acetate kinase, EC 2.7.2.1, 2.7.2.15
   acetate + ATP <=> Acetyl phosphate + ADP  (cytosol)
   Genes: g.1372.peg.1864

2. phosphotransacetylase, EC 2.3.1.8
   Acetyl-CoA + hydrogenphosphate <=> Acetyl phosphate + Coenzyme A  (cytosol)
   Genes: g.1372.peg.2411

3. Hydroxyacylglutathione Hydrolase, EC 3.1.2.6
   Water + (R)-S-lactoylglutathionate(1-) => Reduced glutathione + proton + (R)-lactate  (cytosol)
   Genes: g.1372.peg.533

4. D-Lactate Dehydrogenase, EC 1.1.1.28
   (R)-lactate + Nicotinamide adenine dinucleotide <=> proton + Nicotinamide adenine dinucleotide - reduced + pyruvate  (cytosol)

5. L-Lactate dehydrogenase, reversible
   2 Ferricytochrome c + (S)-lactate <=> 2 Ferrocytochrome C + 2 proton + pyruvate  (cytosol)
   Genes: g.1372.peg.227

6. pyruvate formate lyase, EC 2.3.1.54
   Coenzyme A + pyruvate => Acetyl-CoA + Formate  (cytosol)
   Genes: g.1372.peg.1335 or g.1372.peg.1756

7. Acetyl-CoA:carbon-dioxide ligase (ADP-forming)
   Acetyl-CoA + Carboxybiotin-carboxyl-carrier protein => Holocarboxylase (biotin covalent bound to Lys residue of apoC) + Malonyl-CoA  (cytosol)
   Genes: g.1372.peg.1266 and g.1372.peg.1072

8. Pyruvate-flavodoxin oxidoreductase (EC 1.2.7.-)
   Acetyl-CoA + carbon dioxide + Reduced ferredoxin <=> Coenzyme A + Oxidized ferredoxin + proton + pyruvate  (cytosol)
   Genes: g.1372.peg.1463

9. S lactate acetaldehyde lyase formate forming, irreversible
   (S)-lactate => acetaldehyde + Formate  (cytosol)
   Genes: g.1372.peg.2446

10. Lactaldehyde reductase (glycolaldehyde)
   glycolaldehyde + proton + Nicotinamide adenine dinucleotide - reduced <=> 1,2-Ethanediol + Nicotinamide adenine dinucleotide  (cytosol)
   Genes: g.1372.peg.515

11. L-Lactate dehydrogenase (ubiquinone), EC 1.1.2.3
   (S)-lactate + Ubiquinone-8 => pyruvate + Ubiquinol-8  (cytosol)
   Genes: g.1372.peg.227

12. L-Lactate dehydrogenase (menaquinone), EC 1.1.2.3
   (S)-lactate + Menaquinone 8 => Menaquinol 8 + pyruvate  (cytosol)
   Genes: g.1372.peg.227

13. Malic Enzyme (NADP), EC 1.1.1.40
   (S)-malate(2-) + Nicotinamide adenine dinucleotide phosphate => carbon dioxide + Nicotinamide adenine dinucleotide phosphate - reduced + pyruvate  (cytosol)
   Genes: g.1372.peg.1238

14. Methylglyoxal Synthase, EC 4.2.3.3
   Dihydroxyacetone phosphate => methylglyoxal + hydrogenphosphate  (cytosol)
   Genes: g.1372.peg.673 or g.1372.peg.779